One subsystem of modelPP_Insulin (edkerk/pcSecYeastSpecies), a genome-scale metabolic model of Komagataella phaffii GS115: 6211 reactions and 186 genes (part 13 of 32).
The model file names no subsystems; reactions are grouped by the subsystem or pathway that their identifiers have in BiGG, VMH, KEGG or MetaCyc, so a group may be only a fragment of its pathway.

reaction | equation | compartment | EC | gene rule | PMID
PAS chr2-1 0307 M9 ERAD sec Dsk2p Rad23p Png1p Uba1p complex | PAS_chr2-1_0307_M9_misf_G6 [cytoplasm] => 10 N-Acetyl-D-glucosamine 1-phosphate [cytoplasm] + 35 D-Mannose [endoplasmic reticulum] + PAS_chr2-1_0307_misfolding [cytoplasm] | several | - | - | -
PAS_chr2-1_0307_M8_COPII_common_ERGLA_Sec12p_Sar1p_Sec23p_Sec24p_Erv29p COPII formation | PAS_chr2-1_0307_M8_COP_coated [endoplasmic reticulum] => PAS_chr2-1_0307_M8_COP_coated [cytoplasm] | several | - | - | -
PAS_chr2-1_0307_M8_COPII_common_ERGLA_Ypt1p_Uso1p_Bet3p_Bet5p_Trs20p_Trs23p_Trs31p_Trs33p COPII fusion | H2O [cytoplasm] + GTP [cytoplasm] + PAS_chr2-1_0307_M8_COP_coated [cytoplasm] => H+ [cytoplasm] + Phosphate [cytoplasm] + GDP [cytoplasm] + PAS_chr2-1_0307_M8 [Golgi] | several | - | - | -
PAS chr2-1 0307 M8 GNG G4 mature HDSVI Arf1p Pep12p Swa2p Chc1p Clc1p Apl4p Apl2p Apm1p Aps1p | H2O [cytoplasm] + GTP [cytoplasm] + PAS_chr2-1_0307_M8_GNG_G4_mature [Golgi] => H+ [cytoplasm] + Phosphate [cytoplasm] + GDP [cytoplasm] + PAS_chr2-1_0307_M8_GNG_G4_mature [cell envelope] | several | - | - | -
PAS chr2-1 0307 M8 GNG G4 mature HDSVII Vps1p Chc1p Clc1p | H2O [cytoplasm] + GTP [cytoplasm] + PAS_chr2-1_0307_M8_GNG_G4_mature [cell envelope] => H+ [cytoplasm] + Phosphate [cytoplasm] + GDP [cytoplasm] + PAS_chr2-1_0307_folding [extracellular] | several | - | - | -
MAOX_no_1_fwd_complex_formation | PAS_chr2-1_0307_folding [extracellular] => MAOX_no_1_fwd_complex [cytoplasm] | several | - | - | -
13DAMPPO_no_1_fwd_complex_formation | PAS_chr2-1_0307_folding [extracellular] => 13DAMPPO_no_1_fwd_complex [cytoplasm] | several | - | - | -
PAOX_no_1_fwd_complex_formation | PAS_chr2-1_0307_folding [extracellular] => PAOX_no_1_fwd_complex [cytoplasm] | several | - | - | -
Importing PAS_chr2-1_0344 into m | PAS_chr2-1_0344_peptide [cytoplasm] => PAS_chr2-1_0344_peptide [mitochondrion] | several | - | - | -
export PAS_chr2-1_0344 subunit from m | PAS_chr2-1_0344_subunit [mitochondrion] => PAS_chr2-1_0344_subunit [cytoplasm] | several | - | - | -
export PAS_chr2-1_0344 subunit from m | PAS_chr2-1_0344_subunit [mitochondrion] => PAS_chr2-1_0344_subunit [cytoplasm] | several | - | - | -
Importing PAS_chr2-1_0351 into vm | PAS_chr2-1_0351_peptide [cytoplasm] => PAS_chr2-1_0351_peptide [vacuolar membrane] | several | - | - | -
export PAS_chr2-1_0351 subunit from vm | PAS_chr2-1_0351_subunit [vacuolar membrane] => PAS_chr2-1_0351_subunit [cytoplasm] | several | - | - | -
export PAS_chr2-1_0351 subunit from vm | PAS_chr2-1_0351_subunit [vacuolar membrane] => PAS_chr2-1_0351_subunit [cytoplasm] | several | - | - | -
Importing PAS_chr2-1_0359 into m | PAS_chr2-1_0359_peptide [cytoplasm] => PAS_chr2-1_0359_peptide [mitochondrion] | several | - | - | -
export PAS_chr2-1_0359 subunit from m | PAS_chr2-1_0359_subunit [mitochondrion] => PAS_chr2-1_0359_subunit [cytoplasm] | several | - | - | -
export PAS_chr2-1_0359 subunit from m | PAS_chr2-1_0359_subunit [mitochondrion] => PAS_chr2-1_0359_subunit [cytoplasm] | several | - | - | -
Importing PAS_chr2-1_0363 into m | PAS_chr2-1_0363_peptide [cytoplasm] => PAS_chr2-1_0363_peptide [mitochondrion] | several | - | - | -
export PAS_chr2-1_0363 subunit from m | PAS_chr2-1_0363_subunit [mitochondrion] => PAS_chr2-1_0363_subunit [cytoplasm] | several | - | - | -
export PAS_chr2-1_0363 subunit from m | PAS_chr2-1_0363_subunit [mitochondrion] => PAS_chr2-1_0363_subunit [cytoplasm] | several | - | - | -
Importing PAS_chr2-1_0383 into m | PAS_chr2-1_0383_peptide [cytoplasm] => PAS_chr2-1_0383_peptide [mitochondrion] | several | - | - | -
export PAS_chr2-1_0383 subunit from m | PAS_chr2-1_0383_subunit [mitochondrion] => PAS_chr2-1_0383_subunit [cytoplasm] | several | - | - | -
export PAS_chr2-1_0383 subunit from m | PAS_chr2-1_0383_subunit [mitochondrion] => PAS_chr2-1_0383_subunit [cytoplasm] | several | - | - | -
Importing PAS_chr2-1_0395 into n | PAS_chr2-1_0395_peptide [cytoplasm] => PAS_chr2-1_0395_peptide [nucleus] | several | - | - | -
export PAS_chr2-1_0395 subunit from n | PAS_chr2-1_0395_subunit [nucleus] => PAS_chr2-1_0395_subunit [cytoplasm] | several | - | - | -
export PAS_chr2-1_0395 subunit from n | PAS_chr2-1_0395_subunit [nucleus] => PAS_chr2-1_0395_subunit [cytoplasm] | several | - | - | -
Importing PAS_chr2-1_0396 into m | PAS_chr2-1_0396_peptide [cytoplasm] => PAS_chr2-1_0396_peptide [mitochondrion] | several | - | - | -
export PAS_chr2-1_0396 subunit from m | PAS_chr2-1_0396_subunit [mitochondrion] => PAS_chr2-1_0396_subunit [cytoplasm] | several | - | - | -
export PAS_chr2-1_0396 subunit from m | PAS_chr2-1_0396_subunit [mitochondrion] => PAS_chr2-1_0396_subunit [cytoplasm] | several | - | - | -
Importing PAS_chr2-1_0400 into m | PAS_chr2-1_0400_peptide [cytoplasm] => PAS_chr2-1_0400_peptide [mitochondrion] | several | - | - | -
export PAS_chr2-1_0400 subunit from m | PAS_chr2-1_0400_subunit [mitochondrion] => PAS_chr2-1_0400_subunit [cytoplasm] | several | - | - | -
export PAS_chr2-1_0400 subunit from m | PAS_chr2-1_0400_subunit [mitochondrion] => PAS_chr2-1_0400_subunit [cytoplasm] | several | - | - | -
PAS_chr2-1_0409_Post_translation_PSTA_sec_BIP_NEFS_complex | 10 H2O [cytoplasm] + 10 ATP [cytoplasm] + PAS_chr2-1_0409_translocate_3 [cytoplasm] => 10 H+ [cytoplasm] + 10 Phosphate [cytoplasm] + 10 ADP [cytoplasm] + PAS_chr2-1_0409 [endoplasmic reticulum] | several | - | - | -
PAS_chr2-1_0409_Signal peptidase | H2O [cytoplasm] + PAS_chr2-1_0409_translocate_3 [cytoplasm] => PAS_chr2-1_0409 [endoplasmic reticulum] + PAS_chr2-1_0409_sp [endoplasmic reticulum] | several | - | - | -
PAS_chr2-1_0409_export sp to cytosol | PAS_chr2-1_0409_sp [endoplasmic reticulum] => PAS_chr2-1_0409_sp [cytoplasm] | several | - | - | -
PAS_chr2-1_0409_ERADM_sec_Sbh1p_Sss1p_Ssh1p_Cdc48p_Ubx2p_Ufd1p_Npl4p_complex | 8 Ubiquitin_for_Transfer [cytoplasm] + PAS_chr2-1_0409_misf_G5 [endoplasmic reticulum] => 8 Ubiquitin [cytoplasm] + PAS_chr2-1_0409_misf_G6 [cytoplasm] | several | - | - | -
PAS_chr2-1_0409_COPII_common_ERGLA_Sec12p_Sar1p_Sec23p_Sec24p_Erv29p COPII formation | PAS_chr2-1_0409_COP_coated [endoplasmic reticulum] => PAS_chr2-1_0409_COP_coated [cytoplasm] | several | - | - | -
PAS_chr2-1_0409_COPII_common_ERGLA_Ypt1p_Uso1p_bug1p_Bet3p_Bet5p_Trs20p_Trs23p_Trs31p_Trs33p COPII fusion | H2O [cytoplasm] + GTP [cytoplasm] + PAS_chr2-1_0409_COP_coated [cytoplasm] => H+ [cytoplasm] + Phosphate [cytoplasm] + GDP [cytoplasm] + PAS_chr2-1_0409 [Golgi] | several | - | - | -
PAS chr2-1 0409 mature GLER COPI formation Arf1p Gea2p Rer1p Erd2p Cop1p Sec26p Sec27p Sec21p Ret2p Sec28p Ret3p | 2 H2O [cytoplasm] + 2 GTP [cytoplasm] + PAS_chr2-1_0409_mature [Golgi] => 2 H+ [cytoplasm] + 2 Phosphate [cytoplasm] + 2 GDP [cytoplasm] + PAS_chr2-1_0409_mature_COPI_G1 [cytoplasm] | several | - | - | -
PAS chr2-1 0409 mature GLER COPI uncoating and fission Rer1p Ret2p Cop1p Sec27p Sec21p Bet1p | PAS_chr2-1_0409_mature_COPI_G1 [cytoplasm] => PAS_chr2-1_0409_mature [endoplasmic reticulum] | several | - | - | -
PAS_chr2-1_0409_mature_GLER3_final demand | PAS_chr2-1_0409_mature [endoplasmic reticulum] => PAS_chr2-1_0409_folding [endoplasmic reticulum membrane] | several | - | - | -
EPISTESTH_Ppe_no_1_fwd_complex_formation | PAS_chr2-1_0409_folding [endoplasmic reticulum membrane] => EPISTESTH_Ppe_no_1_fwd_complex [cytoplasm] | several | - | - | -
ERGSTESTH_Ppe_no_1_fwd_complex_formation | PAS_chr2-1_0409_folding [endoplasmic reticulum membrane] => ERGSTESTH_Ppe_no_1_fwd_complex [cytoplasm] | several | - | - | -
FECOSTESTH_Ppe_no_1_fwd_complex_formation | PAS_chr2-1_0409_folding [endoplasmic reticulum membrane] => FECOSTESTH_Ppe_no_1_fwd_complex [cytoplasm] | several | - | - | -
LANOSTESTH_Ppe_no_1_fwd_complex_formation | PAS_chr2-1_0409_folding [endoplasmic reticulum membrane] => LANOSTESTH_Ppe_no_1_fwd_complex [cytoplasm] | several | - | - | -
ZYMSTESTH_Ppe_no_1_fwd_complex_formation | PAS_chr2-1_0409_folding [endoplasmic reticulum membrane] => ZYMSTESTH_Ppe_no_1_fwd_complex [cytoplasm] | several | - | - | -
ZYMSTESTH_PP_no_2_fwd_complex_formation | PAS_chr2-1_0409_folding [endoplasmic reticulum membrane] => ZYMSTESTH_PP_no_2_fwd_complex [cytoplasm] | several | - | - | -
EPISTESTH_PP_no_2_fwd_complex_formation | PAS_chr2-1_0409_folding [endoplasmic reticulum membrane] => EPISTESTH_PP_no_2_fwd_complex [cytoplasm] | several | - | - | -
ERGSTESTH_PP_no_2_fwd_complex_formation | PAS_chr2-1_0409_folding [endoplasmic reticulum membrane] => ERGSTESTH_PP_no_2_fwd_complex [cytoplasm] | several | - | - | -
FECOSTESTH_PP_no_2_fwd_complex_formation | PAS_chr2-1_0409_folding [endoplasmic reticulum membrane] => FECOSTESTH_PP_no_2_fwd_complex [cytoplasm] | several | - | - | -
LANOSTESTH_PP_no_2_fwd_complex_formation | PAS_chr2-1_0409_folding [endoplasmic reticulum membrane] => LANOSTESTH_PP_no_2_fwd_complex [cytoplasm] | several | - | - | -
PAS_chr2-1_0419_Post_translation_PSTA_sec_BIP_NEFS_complex | 9 H2O [cytoplasm] + 9 ATP [cytoplasm] + PAS_chr2-1_0419_translocate_3 [cytoplasm] => 9 H+ [cytoplasm] + 9 Phosphate [cytoplasm] + 9 ADP [cytoplasm] + PAS_chr2-1_0419 [endoplasmic reticulum] | several | - | - | -
PAS_chr2-1_0419_Signal peptidase | H2O [cytoplasm] + PAS_chr2-1_0419_translocate_3 [cytoplasm] => PAS_chr2-1_0419 [endoplasmic reticulum] + PAS_chr2-1_0419_sp [endoplasmic reticulum] | several | - | - | -
PAS_chr2-1_0419_export sp to cytosol | PAS_chr2-1_0419_sp [endoplasmic reticulum] => PAS_chr2-1_0419_sp [cytoplasm] | several | - | - | -
PAS_chr2-1_0419_OG_M1_M9_Survaliancecplx formation of misfoled protein_Yos9p_Hrd1p_Hrd3p | 8 Ubiquitin_for_Transfer [cytoplasm] + PAS_chr2-1_0419_OG_M1_M9_misf_G5 [endoplasmic reticulum] => 8 Ubiquitin [cytoplasm] + PAS_chr2-1_0419_OG_M1_M9_misf_G6 [cytoplasm] | several | - | - | -
PAS chr2-1 0419 OG M1 M9 ERAD sec Dsk2p Rad23p Png1p Uba1p complex | PAS_chr2-1_0419_OG_M1_M9_misf_G6 [cytoplasm] => 4 N-Acetyl-D-glucosamine 1-phosphate [cytoplasm] + 15 D-Mannose [endoplasmic reticulum] + PAS_chr2-1_0419_misfolding [cytoplasm] | several | - | - | -
PAS_chr2-1_0419_OG_M1_M8_COPII_common_ERGLA_Sec12p_Sar1p_Sec23p_Sec24p_Erv29p COPII formation | PAS_chr2-1_0419_OG_M1_M8_COP_coated [endoplasmic reticulum] => PAS_chr2-1_0419_OG_M1_M8_COP_coated [cytoplasm] | several | - | - | -
PAS_chr2-1_0419_OG_M1_M8_COPII_common_ERGLA_Ypt1p_Uso1p_bug1p_Bet3p_Bet5p_Trs20p_Trs23p_Trs31p_Trs33p COPII fusion | H2O [cytoplasm] + GTP [cytoplasm] + PAS_chr2-1_0419_OG_M1_M8_COP_coated [cytoplasm] => H+ [cytoplasm] + Phosphate [cytoplasm] + GDP [cytoplasm] + PAS_chr2-1_0419_OG_M1_M8 [Golgi] | several | - | - | -
PAS chr2-1 0419 OG M1 M8 GNG G4 GOG G1 mature transportFromGolgiToOthercompartment | PAS_chr2-1_0419_OG_M1_M8_GNG_G4_GOG_G1_mature [Golgi] => PAS_chr2-1_0419_folding [mitochondrion] | several | - | - | -
NADtm_no_1_fwd_complex_formation | PAS_chr2-1_0419_folding [mitochondrion] => NADtm_no_1_fwd_complex [cytoplasm] | several | - | - | -
NADtm_no_1_rvs_complex_formation | PAS_chr2-1_0419_folding [mitochondrion] => NADtm_no_1_rvs_complex [cytoplasm] | several | - | - | -
PAS_chr2-1_0423_Post_translation_PSTA_sec_BIP_NEFS_complex | 11 H2O [cytoplasm] + 11 ATP [cytoplasm] + PAS_chr2-1_0423_translocate_3 [cytoplasm] => 11 H+ [cytoplasm] + 11 Phosphate [cytoplasm] + 11 ADP [cytoplasm] + PAS_chr2-1_0423 [endoplasmic reticulum] | several | - | - | -
PAS_chr2-1_0423_Signal peptidase | H2O [cytoplasm] + PAS_chr2-1_0423_translocate_3 [cytoplasm] => PAS_chr2-1_0423 [endoplasmic reticulum] + PAS_chr2-1_0423_sp [endoplasmic reticulum] | several | - | - | -
PAS_chr2-1_0423_export sp to cytosol | PAS_chr2-1_0423_sp [endoplasmic reticulum] => PAS_chr2-1_0423_sp [cytoplasm] | several | - | - | -
PAS_chr2-1_0423_ERADM_sec_Sbh1p_Sss1p_Ssh1p_Cdc48p_Ubx2p_Ufd1p_Npl4p_complex | 8 Ubiquitin_for_Transfer [cytoplasm] + PAS_chr2-1_0423_misf_G5 [endoplasmic reticulum] => 8 Ubiquitin [cytoplasm] + PAS_chr2-1_0423_misf_G6 [cytoplasm] | several | - | - | -
PAS_chr2-1_0423_COPII_common_ERGLA_Sec12p_Sar1p_Sec23p_Sec24p_Erv29p COPII formation | PAS_chr2-1_0423_COP_coated [endoplasmic reticulum] => PAS_chr2-1_0423_COP_coated [cytoplasm] | several | - | - | -
PAS_chr2-1_0423_COPII_common_ERGLA_Ypt1p_Uso1p_bug1p_Bet3p_Bet5p_Trs20p_Trs23p_Trs31p_Trs33p COPII fusion | H2O [cytoplasm] + GTP [cytoplasm] + PAS_chr2-1_0423_COP_coated [cytoplasm] => H+ [cytoplasm] + Phosphate [cytoplasm] + GDP [cytoplasm] + PAS_chr2-1_0423 [Golgi] | several | - | - | -
PAS chr2-1 0423 mature GLER COPI formation Arf1p Gea2p Rer1p Erd2p Cop1p Sec26p Sec27p Sec21p Ret2p Sec28p Ret3p | 2 H2O [cytoplasm] + 2 GTP [cytoplasm] + PAS_chr2-1_0423_mature [Golgi] => 2 H+ [cytoplasm] + 2 Phosphate [cytoplasm] + 2 GDP [cytoplasm] + PAS_chr2-1_0423_mature_COPI_G1 [cytoplasm] | several | - | - | -
PAS chr2-1 0423 mature GLER COPI uncoating and fission Rer1p Ret2p Cop1p Sec27p Sec21p Bet1p | PAS_chr2-1_0423_mature_COPI_G1 [cytoplasm] => PAS_chr2-1_0423_mature [endoplasmic reticulum] | several | - | - | -
PAS_chr2-1_0423_mature_GLER3_final demand | PAS_chr2-1_0423_mature [endoplasmic reticulum] => PAS_chr2-1_0423_folding [endoplasmic reticulum membrane] | several | - | - | -
PAS_chr2-1_0454 Signal peptidase | H2O [cytoplasm] + PAS_chr2-1_0454_translocate_3 [cytoplasm] => PAS_chr2-1_0454 [endoplasmic reticulum] + PAS_chr2-1_0454_sp [endoplasmic reticulum] | several | - | - | -
PAS_chr2-1_0454_export sp to cytosol | PAS_chr2-1_0454_sp [endoplasmic reticulum] => PAS_chr2-1_0454_sp [cytoplasm] | several | - | - | -
PAS_chr2-1_0454_Survaliancecplx formation of misfoled protein_Yos9p_Hrd1p_Hrd3p | 8 Ubiquitin_for_Transfer [cytoplasm] + PAS_chr2-1_0454_misf_G5 [endoplasmic reticulum] => 8 Ubiquitin [cytoplasm] + PAS_chr2-1_0454_misf_G6 [cytoplasm] | several | - | - | -
PAS_chr2-1_0454_COPII_common_ERGLA_Sec12p_Sar1p_Sec23p_Sec24p_Erv29p COPII formation | PAS_chr2-1_0454_COP_coated [endoplasmic reticulum] => PAS_chr2-1_0454_COP_coated [cytoplasm] | several | - | - | -
PAS_chr2-1_0454_COPII_common_ERGLA_Ypt1p_Uso1p_Bet3p_Bet5p_Trs20p_Trs23p_Trs31p_Trs33p COPII fusion | H2O [cytoplasm] + GTP [cytoplasm] + PAS_chr2-1_0454_COP_coated [cytoplasm] => H+ [cytoplasm] + Phosphate [cytoplasm] + GDP [cytoplasm] + PAS_chr2-1_0454 [Golgi] | several | - | - | -
PAS chr2-1 0454 mature HDSVI Arf1p Pep12p Swa2p Chc1p Clc1p Apl4p Apl2p Apm1p Aps1p | H2O [cytoplasm] + GTP [cytoplasm] + PAS_chr2-1_0454_mature [Golgi] => H+ [cytoplasm] + Phosphate [cytoplasm] + GDP [cytoplasm] + PAS_chr2-1_0454_mature [cell envelope] | several | - | - | -
PAS chr2-1 0454 mature HDSVII Vps1p Chc1p Clc1p | H2O [cytoplasm] + GTP [cytoplasm] + PAS_chr2-1_0454_mature [cell envelope] => H+ [cytoplasm] + Phosphate [cytoplasm] + GDP [cytoplasm] + PAS_chr2-1_0454_folding [extracellular] | several | - | - | -
13BGHe_no_1_fwd_complex_formation | PAS_chr2-1_0454_folding [extracellular] => 13BGHe_no_1_fwd_complex [cytoplasm] | several | - | - | -
13BGH_no_2_fwd_complex_formation | PAS_chr2-1_0454_folding [extracellular] => 13BGH_no_2_fwd_complex [cytoplasm] | several | - | - | -
Importing PAS_chr2-1_0456 into m | PAS_chr2-1_0456_peptide [cytoplasm] => PAS_chr2-1_0456_peptide [mitochondrion] | several | - | - | -
export PAS_chr2-1_0456 subunit from m | PAS_chr2-1_0456_subunit [mitochondrion] => PAS_chr2-1_0456_subunit [cytoplasm] | several | - | - | -
export PAS_chr2-1_0456 subunit from m | PAS_chr2-1_0456_subunit [mitochondrion] => PAS_chr2-1_0456_subunit [cytoplasm] | several | - | - | -
PAS_chr2-1_0466_Post_translation_PSTA_sec_BIP_NEFS_complex | 17 H2O [cytoplasm] + 17 ATP [cytoplasm] + PAS_chr2-1_0466_translocate_3 [cytoplasm] => 17 H+ [cytoplasm] + 17 Phosphate [cytoplasm] + 17 ADP [cytoplasm] + PAS_chr2-1_0466 [endoplasmic reticulum] | several | - | - | -
PAS_chr2-1_0466_Signal peptidase | H2O [cytoplasm] + PAS_chr2-1_0466_translocate_3 [cytoplasm] => PAS_chr2-1_0466 [endoplasmic reticulum] + PAS_chr2-1_0466_sp [endoplasmic reticulum] | several | - | - | -
PAS_chr2-1_0466_export sp to cytosol | PAS_chr2-1_0466_sp [endoplasmic reticulum] => PAS_chr2-1_0466_sp [cytoplasm] | several | - | - | -
PAS_chr2-1_0466_M9_Survaliancecplx formation of misfoled protein_Yos9p_Hrd1p_Hrd3p | 8 Ubiquitin_for_Transfer [cytoplasm] + PAS_chr2-1_0466_M9_misf_G5 [endoplasmic reticulum] => 8 Ubiquitin [cytoplasm] + PAS_chr2-1_0466_M9_misf_G6 [cytoplasm] | several | - | - | -
PAS chr2-1 0466 M9 ERAD sec Dsk2p Rad23p Png1p Uba1p complex | PAS_chr2-1_0466_M9_misf_G6 [cytoplasm] => 2 N-Acetyl-D-glucosamine 1-phosphate [cytoplasm] + 7 D-Mannose [endoplasmic reticulum] + PAS_chr2-1_0466_misfolding [cytoplasm] | several | - | - | -
PAS_chr2-1_0466_M8_COPII_common_ERGLA_Sec12p_Sar1p_Sec23p_Sec24p_Erv29p COPII formation | PAS_chr2-1_0466_M8_COP_coated [endoplasmic reticulum] => PAS_chr2-1_0466_M8_COP_coated [cytoplasm] | several | - | - | -
PAS_chr2-1_0466_M8_COPII_common_ERGLA_Ypt1p_Uso1p_bug1p_Bet3p_Bet5p_Trs20p_Trs23p_Trs31p_Trs33p COPII fusion | H2O [cytoplasm] + GTP [cytoplasm] + PAS_chr2-1_0466_M8_COP_coated [cytoplasm] => H+ [cytoplasm] + Phosphate [cytoplasm] + GDP [cytoplasm] + PAS_chr2-1_0466_M8 [Golgi] | several | - | - | -
PAS chr2-1 0466 M8 GNG G4 mature LDSV Arf1p Sec3p Sec5p Sec6p Sec8p Sec10p Sec15p Exo70p Exo84p Sec4p Chc1p Clc1p | H2O [cytoplasm] + GTP [cytoplasm] + PAS_chr2-1_0466_M8_GNG_G4_mature [Golgi] => H+ [cytoplasm] + Phosphate [cytoplasm] + GDP [cytoplasm] + PAS_chr2-1_0466_folding [cell envelope] | several | - | - | -
pla2_2e_no_2_fwd_complex_formation | PAS_chr2-1_0466_folding [cell envelope] => pla2_2e_no_2_fwd_complex [cytoplasm] | several | - | - | -
pla2_2_no_2_fwd_complex_formation | PAS_chr2-1_0466_folding [cell envelope] => pla2_2_no_2_fwd_complex [cytoplasm] | several | - | - | -
TAGL_PP_no_4_fwd_complex_formation | PAS_chr2-1_0466_folding [cell envelope] => TAGL_PP_no_4_fwd_complex [cytoplasm] | several | - | - | -
PAS_chr2-1_0489_Post_translation_PSTA_sec_BIP_NEFS_complex | 14 H2O [cytoplasm] + 14 ATP [cytoplasm] + PAS_chr2-1_0489_translocate_3 [cytoplasm] => 14 H+ [cytoplasm] + 14 Phosphate [cytoplasm] + 14 ADP [cytoplasm] + PAS_chr2-1_0489 [endoplasmic reticulum] | several | - | - | -
PAS_chr2-1_0489_Signal peptidase | H2O [cytoplasm] + PAS_chr2-1_0489_translocate_3 [cytoplasm] => PAS_chr2-1_0489 [endoplasmic reticulum] + PAS_chr2-1_0489_sp [endoplasmic reticulum] | several | - | - | -
PAS_chr2-1_0489_export sp to cytosol | PAS_chr2-1_0489_sp [endoplasmic reticulum] => PAS_chr2-1_0489_sp [cytoplasm] | several | - | - | -
PAS_chr2-1_0489_OG_M1_M9_Survaliancecplx formation of misfoled protein_Yos9p_Hrd1p_Hrd3p | 8 Ubiquitin_for_Transfer [cytoplasm] + PAS_chr2-1_0489_OG_M1_M9_misf_G5 [endoplasmic reticulum] => 8 Ubiquitin [cytoplasm] + PAS_chr2-1_0489_OG_M1_M9_misf_G6 [cytoplasm] | several | - | - | -
PAS chr2-1 0489 OG M1 M9 ERAD sec Dsk2p Rad23p Png1p Uba1p complex | PAS_chr2-1_0489_OG_M1_M9_misf_G6 [cytoplasm] => 2 N-Acetyl-D-glucosamine 1-phosphate [cytoplasm] + 8 D-Mannose [endoplasmic reticulum] + PAS_chr2-1_0489_misfolding [cytoplasm] | several | - | - | -
PAS_chr2-1_0489_OG_M1_M8_COPII_common_ERGLA_Sec12p_Sar1p_Sec23p_Sec24p_Erv29p COPII formation | PAS_chr2-1_0489_OG_M1_M8_COP_coated [endoplasmic reticulum] => PAS_chr2-1_0489_OG_M1_M8_COP_coated [cytoplasm] | several | - | - | -
PAS_chr2-1_0489_OG_M1_M8_COPII_common_ERGLA_Ypt1p_Uso1p_bug1p_Bet3p_Bet5p_Trs20p_Trs23p_Trs31p_Trs33p COPII fusion | H2O [cytoplasm] + GTP [cytoplasm] + PAS_chr2-1_0489_OG_M1_M8_COP_coated [cytoplasm] => H+ [cytoplasm] + Phosphate [cytoplasm] + GDP [cytoplasm] + PAS_chr2-1_0489_OG_M1_M8 [Golgi] | several | - | - | -
PAS_chr2-1_0489_OG_M1_M8_GNG_G4_GOG_G1_mature_Direct vacuol transit pathway_Apl6p_Aps3p_Apm3p_Apl5p_Vam3p_Clc1p_Chc1p_Arf1p_Swa2p_Vps1p | 4 H2O [cytoplasm] + 4 GTP [cytoplasm] + PAS_chr2-1_0489_OG_M1_M8_GNG_G4_GOG_G1_mature [Golgi] => 4 H+ [cytoplasm] + 4 Phosphate [cytoplasm] + 4 GDP [cytoplasm] + PAS_chr2-1_0489_folding [vacuolar membrane] | several | - | - | -
INSTt2_no_1_fwd_complex_formation | PAS_chr2-1_0489_folding [vacuolar membrane] => INSTt2_no_1_fwd_complex [cytoplasm] | several | - | - | -
PAS_chr2-1_0498_Post_translation_PSTA_sec_BIP_NEFS_complex | 14 H2O [cytoplasm] + 14 ATP [cytoplasm] + PAS_chr2-1_0498_translocate_3 [cytoplasm] => 14 H+ [cytoplasm] + 14 Phosphate [cytoplasm] + 14 ADP [cytoplasm] + PAS_chr2-1_0498 [endoplasmic reticulum] | several | - | - | -
PAS_chr2-1_0498_Signal peptidase | H2O [cytoplasm] + PAS_chr2-1_0498_translocate_3 [cytoplasm] => PAS_chr2-1_0498 [endoplasmic reticulum] + PAS_chr2-1_0498_sp [endoplasmic reticulum] | several | - | - | -
PAS_chr2-1_0498_export sp to cytosol | PAS_chr2-1_0498_sp [endoplasmic reticulum] => PAS_chr2-1_0498_sp [cytoplasm] | several | - | - | -
PAS chr2-1 0498 M9 ERADM sec Sbh1p Sss1p Ssh1p Cdc48p Ubx2p Ufd1p Npl4p complex | 8 Ubiquitin_for_Transfer [cytoplasm] + PAS_chr2-1_0498_M9_misf_G5 [endoplasmic reticulum] => 8 Ubiquitin [cytoplasm] + PAS_chr2-1_0498_M9_misf_G6 [cytoplasm] | several | - | - | -
PAS chr2-1 0498 M9 ERAD sec Dsk2p Rad23p Png1p Uba1p complex | PAS_chr2-1_0498_M9_misf_G6 [cytoplasm] => 2 N-Acetyl-D-glucosamine 1-phosphate [cytoplasm] + 7 D-Mannose [endoplasmic reticulum] + PAS_chr2-1_0498_misfolding [cytoplasm] | several | - | - | -
PAS_chr2-1_0498_M8_COPII_common_ERGLA_Sec12p_Sar1p_Sec23p_Sec24p_Erv29p COPII formation | PAS_chr2-1_0498_M8_COP_coated [endoplasmic reticulum] => PAS_chr2-1_0498_M8_COP_coated [cytoplasm] | several | - | - | -
PAS_chr2-1_0498_M8_COPII_common_ERGLA_Ypt1p_Uso1p_bug1p_Bet3p_Bet5p_Trs20p_Trs23p_Trs31p_Trs33p COPII fusion | H2O [cytoplasm] + GTP [cytoplasm] + PAS_chr2-1_0498_M8_COP_coated [cytoplasm] => H+ [cytoplasm] + Phosphate [cytoplasm] + GDP [cytoplasm] + PAS_chr2-1_0498_M8 [Golgi] | several | - | - | -
PAS chr2-1 0498 M8 GNG G4 mature GLER COPI formation Arf1p Gea2p Rer1p Erd2p Cop1p Sec26p Sec27p Sec21p Ret2p Sec28p Ret3p | 2 H2O [cytoplasm] + 2 GTP [cytoplasm] + PAS_chr2-1_0498_M8_GNG_G4_mature [Golgi] => 2 H+ [cytoplasm] + 2 Phosphate [cytoplasm] + 2 GDP [cytoplasm] + PAS_chr2-1_0498_M8_GNG_G4_mature_COPI_G1 [cytoplasm] | several | - | - | -
PAS chr2-1 0498 M8 GNG G4 mature GLER COPI uncoating and fission Rer1p Ret2p Cop1p Sec27p Sec21p Bet1p | PAS_chr2-1_0498_M8_GNG_G4_mature_COPI_G1 [cytoplasm] => PAS_chr2-1_0498_mature [endoplasmic reticulum] | several | - | - | -
PAS_chr2-1_0498_M8_GNG_G4_mature_GLER3_final demand | PAS_chr2-1_0498_mature [endoplasmic reticulum] => PAS_chr2-1_0498_folding [endoplasmic reticulum membrane] | several | - | - | -
DOLK_no_1_fwd_complex_formation | PAS_chr2-1_0498_folding [endoplasmic reticulum membrane] => DOLK_no_1_fwd_complex [cytoplasm] | several | - | - | -
Importing PAS_chr2-1_0500 into n | PAS_chr2-1_0500_peptide [cytoplasm] => PAS_chr2-1_0500_peptide [nucleus] | several | - | - | -
export PAS_chr2-1_0500 subunit from n | PAS_chr2-1_0500_subunit [nucleus] => PAS_chr2-1_0500_subunit [cytoplasm] | several | - | - | -
export PAS_chr2-1_0500 subunit from n | PAS_chr2-1_0500_subunit [nucleus] => PAS_chr2-1_0500_subunit [cytoplasm] | several | - | - | -
Importing PAS_chr2-1_0506 into n | PAS_chr2-1_0506_peptide [cytoplasm] => PAS_chr2-1_0506_peptide [nucleus] | several | - | - | -
export PAS_chr2-1_0506 subunit from n | PAS_chr2-1_0506_subunit [nucleus] => PAS_chr2-1_0506_subunit [cytoplasm] | several | - | - | -
export PAS_chr2-1_0506 subunit from n | PAS_chr2-1_0506_subunit [nucleus] => PAS_chr2-1_0506_subunit [cytoplasm] | several | - | - | -
Importing PAS_chr2-1_0512 into n | PAS_chr2-1_0512_peptide [cytoplasm] => PAS_chr2-1_0512_peptide [nucleus] | several | - | - | -
export PAS_chr2-1_0512 subunit from n | PAS_chr2-1_0512_subunit [nucleus] => PAS_chr2-1_0512_subunit [cytoplasm] | several | - | - | -
export PAS_chr2-1_0512 subunit from n | PAS_chr2-1_0512_subunit [nucleus] => PAS_chr2-1_0512_subunit [cytoplasm] | several | - | - | -
Importing PAS_chr2-1_0520 into n | PAS_chr2-1_0520_peptide [cytoplasm] => PAS_chr2-1_0520_peptide [nucleus] | several | - | - | -
export PAS_chr2-1_0520 subunit from n | PAS_chr2-1_0520_subunit [nucleus] => PAS_chr2-1_0520_subunit [cytoplasm] | several | - | - | -
export PAS_chr2-1_0520 subunit from n | PAS_chr2-1_0520_subunit [nucleus] => PAS_chr2-1_0520_subunit [cytoplasm] | several | - | - | -
Importing PAS_chr2-1_0530 into m | PAS_chr2-1_0530_peptide [cytoplasm] => PAS_chr2-1_0530_peptide [mitochondrion] | several | - | - | -
export PAS_chr2-1_0530 subunit from m | PAS_chr2-1_0530_subunit [mitochondrion] => PAS_chr2-1_0530_subunit [cytoplasm] | several | - | - | -
export PAS_chr2-1_0530 subunit from m | PAS_chr2-1_0530_subunit [mitochondrion] => PAS_chr2-1_0530_subunit [cytoplasm] | several | - | - | -
Importing PAS_chr2-1_0545 into p | PAS_chr2-1_0545_peptide [cytoplasm] => PAS_chr2-1_0545_peptide [peroxisome] | several | - | - | -
export PAS_chr2-1_0545 subunit from p | PAS_chr2-1_0545_subunit [peroxisome] => PAS_chr2-1_0545_subunit [cytoplasm] | several | - | - | -
export PAS_chr2-1_0545 subunit from p | PAS_chr2-1_0545_subunit [peroxisome] => PAS_chr2-1_0545_subunit [cytoplasm] | several | - | - | -
PAS_chr2-1_0549_Post_translation_PSTA_sec_BIP_NEFS_complex | 14 H2O [cytoplasm] + 14 ATP [cytoplasm] + PAS_chr2-1_0549_translocate_3 [cytoplasm] => 14 H+ [cytoplasm] + 14 Phosphate [cytoplasm] + 14 ADP [cytoplasm] + PAS_chr2-1_0549 [endoplasmic reticulum] | several | - | - | -
PAS_chr2-1_0549_Signal peptidase | H2O [cytoplasm] + PAS_chr2-1_0549_translocate_3 [cytoplasm] => PAS_chr2-1_0549 [endoplasmic reticulum] + PAS_chr2-1_0549_sp [endoplasmic reticulum] | several | - | - | -
PAS_chr2-1_0549_export sp to cytosol | PAS_chr2-1_0549_sp [endoplasmic reticulum] => PAS_chr2-1_0549_sp [cytoplasm] | several | - | - | -
PAS chr2-1 0549 M9 ERADM sec Sbh1p Sss1p Ssh1p Cdc48p Ubx2p Ufd1p Npl4p complex | 8 Ubiquitin_for_Transfer [cytoplasm] + PAS_chr2-1_0549_M9_misf_G5 [endoplasmic reticulum] => 8 Ubiquitin [cytoplasm] + PAS_chr2-1_0549_M9_misf_G6 [cytoplasm] | several | - | - | -
PAS chr2-1 0549 M9 ERAD sec Dsk2p Rad23p Png1p Uba1p complex | PAS_chr2-1_0549_M9_misf_G6 [cytoplasm] => 2 N-Acetyl-D-glucosamine 1-phosphate [cytoplasm] + 7 D-Mannose [endoplasmic reticulum] + PAS_chr2-1_0549_misfolding [cytoplasm] | several | - | - | -
PAS_chr2-1_0549_M8_COPII_common_ERGLA_Sec12p_Sar1p_Sec23p_Sec24p_Erv29p COPII formation | PAS_chr2-1_0549_M8_COP_coated [endoplasmic reticulum] => PAS_chr2-1_0549_M8_COP_coated [cytoplasm] | several | - | - | -
PAS_chr2-1_0549_M8_COPII_common_ERGLA_Ypt1p_Uso1p_bug1p_Bet3p_Bet5p_Trs20p_Trs23p_Trs31p_Trs33p COPII fusion | H2O [cytoplasm] + GTP [cytoplasm] + PAS_chr2-1_0549_M8_COP_coated [cytoplasm] => H+ [cytoplasm] + Phosphate [cytoplasm] + GDP [cytoplasm] + PAS_chr2-1_0549_M8 [Golgi] | several | - | - | -
PAS chr2-1 0549 M8 GNG G4 mature GLER COPI formation Arf1p Gea2p Rer1p Erd2p Cop1p Sec26p Sec27p Sec21p Ret2p Sec28p Ret3p | 2 H2O [cytoplasm] + 2 GTP [cytoplasm] + PAS_chr2-1_0549_M8_GNG_G4_mature [Golgi] => 2 H+ [cytoplasm] + 2 Phosphate [cytoplasm] + 2 GDP [cytoplasm] + PAS_chr2-1_0549_M8_GNG_G4_mature_COPI_G1 [cytoplasm] | several | - | - | -
PAS chr2-1 0549 M8 GNG G4 mature GLER COPI uncoating and fission Rer1p Ret2p Cop1p Sec27p Sec21p Bet1p | PAS_chr2-1_0549_M8_GNG_G4_mature_COPI_G1 [cytoplasm] => PAS_chr2-1_0549_mature [endoplasmic reticulum] | several | - | - | -
PAS_chr2-1_0549_M8_GNG_G4_mature_GLER3_final demand | PAS_chr2-1_0549_mature [endoplasmic reticulum] => PAS_chr2-1_0549_folding [endoplasmic reticulum membrane] | several | - | - | -
BMTer_no_11_fwd_complex_formation | PAS_chr2-1_0549_folding [endoplasmic reticulum membrane] => BMTer_no_11_fwd_complex [cytoplasm] | several | - | - | -
DOLPGT1_no_1_fwd_complex_formation | PAS_chr2-1_0549_folding [endoplasmic reticulum membrane] => DOLPGT1_no_1_fwd_complex [cytoplasm] | several | - | - | -
GPIMTer_no_10_fwd_complex_formation | PAS_chr2-1_0549_folding [endoplasmic reticulum membrane] => GPIMTer_no_10_fwd_complex [cytoplasm] | several | - | - | -
H5MTer_no_10_fwd_complex_formation | PAS_chr2-1_0549_folding [endoplasmic reticulum membrane] => H5MTer_no_10_fwd_complex [cytoplasm] | several | - | - | -
H6MTer_no_11_fwd_complex_formation | PAS_chr2-1_0549_folding [endoplasmic reticulum membrane] => H6MTer_no_11_fwd_complex [cytoplasm] | several | - | - | -
H6MTer_no_11_rvs_complex_formation | PAS_chr2-1_0549_folding [endoplasmic reticulum membrane] => H6MTer_no_11_rvs_complex [cytoplasm] | several | - | - | -
Importing PAS_chr2-1_0554 into n | PAS_chr2-1_0554_peptide [cytoplasm] => PAS_chr2-1_0554_peptide [nucleus] | several | - | - | -
export PAS_chr2-1_0554 subunit from n | PAS_chr2-1_0554_subunit [nucleus] => PAS_chr2-1_0554_subunit [cytoplasm] | several | - | - | -
export PAS_chr2-1_0554 subunit from n | PAS_chr2-1_0554_subunit [nucleus] => PAS_chr2-1_0554_subunit [cytoplasm] | several | - | - | -
PAS_chr2-1_0580 Signal peptidase | H2O [cytoplasm] + PAS_chr2-1_0580_translocate_3 [cytoplasm] => PAS_chr2-1_0580 [endoplasmic reticulum] + PAS_chr2-1_0580_sp [endoplasmic reticulum] | several | - | - | -
PAS_chr2-1_0580_export sp to cytosol | PAS_chr2-1_0580_sp [endoplasmic reticulum] => PAS_chr2-1_0580_sp [cytoplasm] | several | - | - | -
PAS_chr2-1_0580_M9_Survaliancecplx formation of misfoled protein_Yos9p_Hrd1p_Hrd3p | 8 Ubiquitin_for_Transfer [cytoplasm] + PAS_chr2-1_0580_M9_misf_G5 [endoplasmic reticulum] => 8 Ubiquitin [cytoplasm] + PAS_chr2-1_0580_M9_misf_G6 [cytoplasm] | several | - | - | -
PAS chr2-1 0580 M9 ERAD sec Dsk2p Rad23p Png1p Uba1p complex | PAS_chr2-1_0580_M9_misf_G6 [cytoplasm] => 4 N-Acetyl-D-glucosamine 1-phosphate [cytoplasm] + 14 D-Mannose [endoplasmic reticulum] + PAS_chr2-1_0580_misfolding [cytoplasm] | several | - | - | -
PAS_chr2-1_0580_M8_COPII_common_ERGLA_Sec12p_Sar1p_Sec23p_Sec24p_Erv29p COPII formation | PAS_chr2-1_0580_M8_COP_coated [endoplasmic reticulum] => PAS_chr2-1_0580_M8_COP_coated [cytoplasm] | several | - | - | -
PAS_chr2-1_0580_M8_COPII_common_ERGLA_Ypt1p_Uso1p_Bet3p_Bet5p_Trs20p_Trs23p_Trs31p_Trs33p COPII fusion | H2O [cytoplasm] + GTP [cytoplasm] + PAS_chr2-1_0580_M8_COP_coated [cytoplasm] => H+ [cytoplasm] + Phosphate [cytoplasm] + GDP [cytoplasm] + PAS_chr2-1_0580_M8 [Golgi] | several | - | - | -
PAS chr2-1 0580 M8 GNG G4 mature GLER COPI formation Arf1p Gea2p Rer1p Erd2p Cop1p Sec26p Sec27p Sec21p Ret2p Sec28p Ret3p | 2 H2O [cytoplasm] + 2 GTP [cytoplasm] + PAS_chr2-1_0580_M8_GNG_G4_mature [Golgi] => 2 H+ [cytoplasm] + 2 Phosphate [cytoplasm] + 2 GDP [cytoplasm] + PAS_chr2-1_0580_M8_GNG_G4_mature_COPI_G1 [cytoplasm] | several | - | - | -
PAS chr2-1 0580 M8 GNG G4 mature GLER COPI uncoating and fission Rer1p Ret2p Cop1p Sec27p Sec21p Bet1p | PAS_chr2-1_0580_M8_GNG_G4_mature_COPI_G1 [cytoplasm] => PAS_chr2-1_0580_mature [endoplasmic reticulum] | several | - | - | -
Importing PAS_chr2-1_0649 into vm | PAS_chr2-1_0649_peptide [cytoplasm] => PAS_chr2-1_0649_peptide [vacuolar membrane] | several | - | - | -
export PAS_chr2-1_0649 subunit from vm | PAS_chr2-1_0649_subunit [vacuolar membrane] => PAS_chr2-1_0649_subunit [cytoplasm] | several | - | - | -
export PAS_chr2-1_0649 subunit from vm | PAS_chr2-1_0649_subunit [vacuolar membrane] => PAS_chr2-1_0649_subunit [cytoplasm] | several | - | - | -
PAS_chr2-1_0659_Post_translation_PSTA_sec_BIP_NEFS_complex | 14 H2O [cytoplasm] + 14 ATP [cytoplasm] + PAS_chr2-1_0659_translocate_3 [cytoplasm] => 14 H+ [cytoplasm] + 14 Phosphate [cytoplasm] + 14 ADP [cytoplasm] + PAS_chr2-1_0659 [endoplasmic reticulum] | several | - | - | -
PAS_chr2-1_0659_Signal peptidase | H2O [cytoplasm] + PAS_chr2-1_0659_translocate_3 [cytoplasm] => PAS_chr2-1_0659 [endoplasmic reticulum] + PAS_chr2-1_0659_sp [endoplasmic reticulum] | several | - | - | -
PAS_chr2-1_0659_export sp to cytosol | PAS_chr2-1_0659_sp [endoplasmic reticulum] => PAS_chr2-1_0659_sp [cytoplasm] | several | - | - | -
PAS chr2-1 0659 M9 ERADM sec Sbh1p Sss1p Ssh1p Cdc48p Ubx2p Ufd1p Npl4p complex | 8 Ubiquitin_for_Transfer [cytoplasm] + PAS_chr2-1_0659_M9_misf_G5 [endoplasmic reticulum] => 8 Ubiquitin [cytoplasm] + PAS_chr2-1_0659_M9_misf_G6 [cytoplasm] | several | - | - | -
PAS chr2-1 0659 M9 ERAD sec Dsk2p Rad23p Png1p Uba1p complex | PAS_chr2-1_0659_M9_misf_G6 [cytoplasm] => 2 N-Acetyl-D-glucosamine 1-phosphate [cytoplasm] + 7 D-Mannose [endoplasmic reticulum] + PAS_chr2-1_0659_misfolding [cytoplasm] | several | - | - | -
PAS_chr2-1_0659_M8_COPII_common_ERGLA_Sec12p_Sar1p_Sec23p_Sec24p_Erv29p COPII formation | PAS_chr2-1_0659_M8_COP_coated [endoplasmic reticulum] => PAS_chr2-1_0659_M8_COP_coated [cytoplasm] | several | - | - | -
PAS_chr2-1_0659_M8_COPII_common_ERGLA_Ypt1p_Uso1p_bug1p_Bet3p_Bet5p_Trs20p_Trs23p_Trs31p_Trs33p COPII fusion | H2O [cytoplasm] + GTP [cytoplasm] + PAS_chr2-1_0659_M8_COP_coated [cytoplasm] => H+ [cytoplasm] + Phosphate [cytoplasm] + GDP [cytoplasm] + PAS_chr2-1_0659_M8 [Golgi] | several | - | - | -
PAS chr2-1 0659 M8 GNG G4 mature GLER COPI formation Arf1p Gea2p Rer1p Erd2p Cop1p Sec26p Sec27p Sec21p Ret2p Sec28p Ret3p | 2 H2O [cytoplasm] + 2 GTP [cytoplasm] + PAS_chr2-1_0659_M8_GNG_G4_mature [Golgi] => 2 H+ [cytoplasm] + 2 Phosphate [cytoplasm] + 2 GDP [cytoplasm] + PAS_chr2-1_0659_M8_GNG_G4_mature_COPI_G1 [cytoplasm] | several | - | - | -
PAS chr2-1 0659 M8 GNG G4 mature GLER COPI uncoating and fission Rer1p Ret2p Cop1p Sec27p Sec21p Bet1p | PAS_chr2-1_0659_M8_GNG_G4_mature_COPI_G1 [cytoplasm] => PAS_chr2-1_0659_mature [endoplasmic reticulum] | several | - | - | -
PAS_chr2-1_0659_M8_GNG_G4_mature_GLER3_final demand | PAS_chr2-1_0659_mature [endoplasmic reticulum] => PAS_chr2-1_0659_folding [endoplasmic reticulum membrane] | several | - | - | -
GLYt2r_no_5_fwd_complex_formation | PAS_chr2-1_0659_folding [endoplasmic reticulum membrane] => GLYt2r_no_5_fwd_complex [cytoplasm] | several | - | - | -
GLYt2r_no_5_rvs_complex_formation | PAS_chr2-1_0659_folding [endoplasmic reticulum membrane] => GLYt2r_no_5_rvs_complex [cytoplasm] | several | - | - | -
PROt2r_no_3_fwd_complex_formation | PAS_chr2-1_0659_folding [endoplasmic reticulum membrane] => PROt2r_no_3_fwd_complex [cytoplasm] | several | - | - | -
PROt2r_no_3_rvs_complex_formation | PAS_chr2-1_0659_folding [endoplasmic reticulum membrane] => PROt2r_no_3_rvs_complex [cytoplasm] | several | - | - | -
PAS_chr2-1_0661_Post_translation_PSTA_sec_BIP_NEFS_complex | 47 H2O [cytoplasm] + 47 ATP [cytoplasm] + PAS_chr2-1_0661_translocate_3 [cytoplasm] => 47 H+ [cytoplasm] + 47 Phosphate [cytoplasm] + 47 ADP [cytoplasm] + PAS_chr2-1_0661 [endoplasmic reticulum] | several | - | - | -
PAS_chr2-1_0661_Signal peptidase | H2O [cytoplasm] + PAS_chr2-1_0661_translocate_3 [cytoplasm] => PAS_chr2-1_0661 [endoplasmic reticulum] + PAS_chr2-1_0661_sp [endoplasmic reticulum] | several | - | - | -
PAS_chr2-1_0661_export sp to cytosol | PAS_chr2-1_0661_sp [endoplasmic reticulum] => PAS_chr2-1_0661_sp [cytoplasm] | several | - | - | -
PAS_chr2-1_0661_ERADM_sec_Sbh1p_Sss1p_Ssh1p_Cdc48p_Ubx2p_Ufd1p_Npl4p_complex | 8 Ubiquitin_for_Transfer [cytoplasm] + PAS_chr2-1_0661_misf_G5 [endoplasmic reticulum] => 8 Ubiquitin [cytoplasm] + PAS_chr2-1_0661_misf_G6 [cytoplasm] | several | - | - | -
PAS_chr2-1_0661_COPII_common_ERGLA_Sec12p_Sar1p_Sec23p_Sec24p_Erv29p COPII formation | PAS_chr2-1_0661_COP_coated [endoplasmic reticulum] => PAS_chr2-1_0661_COP_coated [cytoplasm] | several | - | - | -
PAS_chr2-1_0661_COPII_common_ERGLA_Ypt1p_Uso1p_bug1p_Bet3p_Bet5p_Trs20p_Trs23p_Trs31p_Trs33p COPII fusion | H2O [cytoplasm] + GTP [cytoplasm] + PAS_chr2-1_0661_COP_coated [cytoplasm] => H+ [cytoplasm] + Phosphate [cytoplasm] + GDP [cytoplasm] + PAS_chr2-1_0661 [Golgi] | several | - | - | -
PAS chr2-1 0661 mature GLER COPI formation Arf1p Gea2p Rer1p Erd2p Cop1p Sec26p Sec27p Sec21p Ret2p Sec28p Ret3p | 2 H2O [cytoplasm] + 2 GTP [cytoplasm] + PAS_chr2-1_0661_mature [Golgi] => 2 H+ [cytoplasm] + 2 Phosphate [cytoplasm] + 2 GDP [cytoplasm] + PAS_chr2-1_0661_mature_COPI_G1 [cytoplasm] | several | - | - | -
PAS chr2-1 0661 mature GLER COPI uncoating and fission Rer1p Ret2p Cop1p Sec27p Sec21p Bet1p | PAS_chr2-1_0661_mature_COPI_G1 [cytoplasm] => PAS_chr2-1_0661_mature [endoplasmic reticulum] | several | - | - | -
PAS_chr2-1_0661_mature_GLER3_final demand | PAS_chr2-1_0661_mature [endoplasmic reticulum] => PAS_chr2-1_0661_folding [endoplasmic reticulum membrane] | several | - | - | -
13GS_no_4_fwd_complex_formation | PAS_chr3_0602_folding [endoplasmic reticulum membrane] + PAS_chr2-1_0661_folding [endoplasmic reticulum membrane] => 13GS_no_4_fwd_complex [cytoplasm] | several | - | - | -
Importing PAS_chr2-1_0668 into vm | PAS_chr2-1_0668_peptide [cytoplasm] => PAS_chr2-1_0668_peptide [vacuolar membrane] | several | - | - | -
export PAS_chr2-1_0668 subunit from vm | PAS_chr2-1_0668_subunit [vacuolar membrane] => PAS_chr2-1_0668_subunit [cytoplasm] | several | - | - | -
export PAS_chr2-1_0668 subunit from vm | PAS_chr2-1_0668_subunit [vacuolar membrane] => PAS_chr2-1_0668_subunit [cytoplasm] | several | - | - | -
Importing PAS_chr2-1_0673 into m | PAS_chr2-1_0673_peptide [cytoplasm] => PAS_chr2-1_0673_peptide [mitochondrion] | several | - | - | -
export PAS_chr2-1_0673 subunit from m | PAS_chr2-1_0673_subunit [mitochondrion] => PAS_chr2-1_0673_subunit [cytoplasm] | several | - | - | -

Subsystem: Transport